AGORA2 Enterococcus faecalis B84847: Ubiquinone and other terpenoid-quinone biosynthesis
Organism: Enterococcus faecalis B84847
24 reactions and 11 genes.

1. Chorismate pyruvate lyase, EC 4.1.3.40
   chorismate → 4-hydroxybenzoate + Pyruvate  (cytosol)
   MetaNetX MNXR1161

2. Hydroxybenzoate octaprenyltransferase, EC 2.5.1.39
   4-hydroxybenzoate + all-trans-Octaprenyl diphosphate → 3-Octaprenyl-4-hydroxybenzoate + Diphosphate  (cytosol)
   MetaNetX MNXR55621

3. Octaprenyl-hydroxybenzoate decarboxylase, EC 4.1.1.-
   3-Octaprenyl-4-hydroxybenzoate + H+ → 2-Octaprenylphenol + CO2  (cytosol)
   MetaNetX MNXR3978

4. 2-Octaprenylphenol hydroxylase (anaerobic)
   2-Octaprenylphenol + 2 ATP + 3 H2O + NAD+ → 2-Octaprenyl-6-hydroxyphenol + 2 ADP + 3 H+ + NADH + 2 phosphate  (cytosol)
   MetaNetX MNXR3981

5. 2-octaprenyl-6-hydroxyphenol methylase, EC 2.1.1.222, 2.1.1.64
   2-Octaprenyl-6-hydroxyphenol + S-Adenosyl-L-methionine → 2-Octaprenyl-6-methoxyphenol + S-Adenosyl-L-homocysteine + H+  (cytosol)
   MetaNetX MNXR3953

6. 2-octaprenyl-6-methoxyphenol hydroxylase (anaerobic), EC 1.14.13.-
   2-Octaprenyl-6-methoxyphenol + 2 ATP + 3 H2O + NAD+ → 2-Octaprenyl-6-methoxy-1,4-benzoquinol + 2 ADP + 3 H+ + NADH + 2 phosphate  (cytosol)

7. 2-Octaprenyl-6-methoxy-benzoquinol methylase, EC 2.1.1.201
   2-Octaprenyl-6-methoxy-1,4-benzoquinol + S-Adenosyl-L-methionine → 2-Octaprenyl-3-methyl-6-methoxy- 1,4-benzoquinol + S-Adenosyl-L-homocysteine + H+  (cytosol)
   MetaNetX MNXR69584

8. 2-Octaprenyl-3-methyl-6-methoxy-1,4-benzoquinol hydroxylase (anaerobic), EC 1.14.13.-
   2-Octaprenyl-3-methyl-6-methoxy- 1,4-benzoquinol + 2 ATP + 3 H2O + NAD+ → 2-Octaprenyl-3-methyl-5-hydroxy-6-methoxy-1,4-benzoquinol + 2 ADP + 3 H+ + NADH + 2 phosphate  (cytosol)
   MetaNetX MNXR69587

9. 3-Dimethylubiquinonol 3-methyltransferase, EC 2.1.1.64
   2-Octaprenyl-3-methyl-5-hydroxy-6-methoxy-1,4-benzoquinol + S-Adenosyl-L-methionine → S-Adenosyl-L-homocysteine + H+ + Ubiquinol-8  (cytosol)
   MetaNetX MNXR1632

10. S-adenosylmethione,2-demthylmenaquinone methyltransferase (menaquinone 7)
   S-Adenosyl-L-homocysteine + Menaquinol 7 + NADP+ → 2-Demethylmenaquinone 7 + S-Adenosyl-L-methionine + NADPH  (cytosol)
   MetaNetX MNXR93929

11. 1,4-dihydroxy-2-naphthoate polyprenyltransferase, EC 2.5.1.74
   2-Demethylmenaquinone 7 + CO2 + NADH + Diphosphate → 1,4-Dihydroxy-2-naphthoate + all-trans-Heptaprenyl diphosphate + NAD+  (cytosol)
   MetaNetX MNXR79883

12. 1,4-dihydroxy-2-naphthoate octaprenyltransferase
   1,4-Dihydroxy-2-naphthoate + all-trans-Octaprenyl diphosphate → 2-Demethylmenaquinone 8 + CO2 + H+ + Diphosphate  (cytosol)
   Genes: 1151190.3.948.peg or 1151190.3.2242.peg

13. S-adenosylmethione:2-demthylmenaquinone methyltransferase (menaquinone 8)
   2-Demethylmenaquinone 8 + S-Adenosyl-L-methionine ⇌ S-Adenosyl-L-homocysteine + H+ + Menaquinone 8  (cytosol)
   MetaNetX MNXR68360

14. 1,4-dihydroxy-2-naphthoate octaprenyltransferase, EC 2.5.1.74
   1,4-Dihydroxy-2-naphthoate + H+ + all-trans-Octaprenyl diphosphate → 2-Demethylmenaquinol 8 + CO2 + Diphosphate  (cytosol)
   MetaNetX MNXR55224

15. S-adenosylmethione:2-demthylmenaquinole methyltransferase (menaquinone 8), EC 2.1.1.163
   2-Demethylmenaquinol 8 + S-Adenosyl-L-methionine → S-Adenosyl-L-homocysteine + H+ + Menaquinol 8  (cytosol)
   MetaNetX MNXR710

16. 2 succinyl 6 hydroxy 2 4 cyclohexadiene 1 carboxylate synthase, EC 4.2.99.20, 2.2.1.9
   2-Oxoglutarate + H+ + Isochorismate ⇌ 2-Succinyl-6-hydroxy-2,4-cyclohexadiene-1-carboxylate + CO2 + Pyruvate  (cytosol)
   MetaNetX MNXR27537

17. O-succinylbenzoate-CoA synthase, EC 4.2.1.-
   2-Succinyl-6-hydroxy-2,4-cyclohexadiene-1-carboxylate → H2O + o-Succinylbenzoate  (cytosol)
   Genes: 1151190.3.1667.peg or 1151190.3.2022.peg
   MetaNetX MNXR4945

18. o-succinylbenzoate-CoA ligase, EC 6.2.1.26
   ATP + CoA + o-Succinylbenzoate → AMP + Diphosphate + O-Succinylbenzoyl-CoA  (cytosol)
   Genes: 1151190.3.1663.peg
   MetaNetX MNXR4944

19. 1,4-dihydroxy-2-naphthoyl-CoA synthase
   H+ + O-Succinylbenzoyl-CoA → 1,4-Dihydroxy-2-naphthoyl-CoA + H2O  (cytosol)
   Genes: Q9A_RS11930

20. 1,4-dihydroxy-2-naphthoyl-CoA hydrolase
   1,4-Dihydroxy-2-naphthoyl-CoA + H2O → CoA + 1,4-Dihydroxy-2-naphthoate + H+  (cytosol)
   Genes: 1151190.3.1661.peg

21. naphthoate synthase, EC 4.1.3.36
   O-Succinylbenzoyl-CoA → CoA + 1,4-Dihydroxy-2-naphthoate  (cytosol)
   Genes: 1151190.3.1662.peg
   MetaNetX MNXR3857

22. isochorismate synthase, EC 5.4.99.6
   chorismate ⇌ Isochorismate  (cytosol)
   Genes: 1151190.3.1664.peg
   MetaNetX MNXR3070

23. 2-succinyl-5-enolpyruvyl-6-hydroxy-3-cyclohexene-1-carboxylic-acid synthase, EC 2.2.1.9
   2-Oxoglutarate + H+ + Isochorismate → 2-Succinyl-5-enolpyruvyl-6-hydroxy-3-cyclohexene-1-carboxylate + CO2  (cytosol)
   Genes: 1151190.3.1665.peg
   MetaNetX MNXR57284

24. 2-succinyl-6-hydroxy-2,4-cyclohexadiene-1-carboxylate synthase, EC 4.2.99.20
   2-Succinyl-5-enolpyruvyl-6-hydroxy-3-cyclohexene-1-carboxylate → 2-Succinyl-6-hydroxy-2,4-cyclohexadiene-1-carboxylate + Pyruvate  (cytosol)
   Genes: 1151190.3.1666.peg
   MetaNetX MNXR57288

Genes: 1151190.3.948.peg, 1151190.3.2242.peg, Q9A_RS11930, 1151190.3.1664.peg, 1151190.3.1661.peg, 1151190.3.1662.peg, 1151190.3.1665.peg, 1151190.3.1666.peg, 1151190.3.1663.peg, 1151190.3.1667.peg, 1151190.3.2022.peg